L_lactis_310 (DriesClose/Validation-PaRMMoSaHN): trehalose degradation II (cytosolic)
Organism: an organism or community that the file does not name
3 reactions and 1 gene.

- D-Glucose + ATP → H+ + ADP + D-glucose-6-phosphate in the cytosol. ATP:D-glucose 6-phosphotransferase (EC 2.7.1.1, 2.7.1.2), encoded by MAHDIM_11645.
- beta-D-Glucose + ATP → H+ + ADP + beta-D-Glucose 6-phosphate in the cytosol. ATP:beta-D-glucose 6-phosphotransferase (EC 2.7.1.1, 2.7.1.2), encoded by MAHDIM_11645.
- ATP + ALPHA-D-GLUCOSE → H+ + ADP + 6-O-phosphonato-alpha-D-glucopyranose in the cytosol. ATP:alpha-D-glucose 6-phosphotransferase (EC 2.7.1.1, 2.7.1.2), encoded by MAHDIM_11645.